Vibrio natriegens (jmcamza/biotech-strains-gems): Histidine metabolism
Organism: Vibrio natriegens
14 reactions and 13 genes.
The model file names no subsystems; reactions are grouped by the subsystem or pathway that their identifiers have in BiGG, VMH, KEGG or MetaCyc, so a group may be only a fragment of its pathway.

reaction | equation | compartment | EC | gene rule | PMID
Phosphoribosylpyrophosphate synthetase | ATP + Alpha-D-Ribose 5-phosphate <=> AMP + H+ + 5-Phospho-alpha-D-ribose 1-diphosphate | cytosol | 2.7.6.1 | WP_014231062.1 | -
ATP phosphoribosyltransferase | ATP + 5-Phospho-alpha-D-ribose 1-diphosphate => Diphosphate + 1-(5-Phosphoribosyl)-ATP | cytosol | 2.4.2.17 | WP_014231486.1 | -
Phosphoribosyl-ATP pyrophosphatase | H2O + 1-(5-Phosphoribosyl)-ATP => H+ + Diphosphate + 1-(5-Phosphoribosyl)-AMP | cytosol | 3.6.1.31 | WP_014231493.1 | -
Phosphoribosyl-AMP cyclohydrolase | H2O + 1-(5-Phosphoribosyl)-AMP => 1-(5-Phosphoribosyl)-5-[(5-phosphoribosylamino)methylideneamino]imidazole-4-carboxamide | cytosol | 3.5.4.19 | WP_014231493.1 | -
1-(5-phosphoribosyl)-5-[(5-phosphoribosylamino)methylideneamino)imidazole-4-carboxamide isomerase | 1-(5-Phosphoribosyl)-5-[(5-phosphoribosylamino)methylideneamino]imidazole-4-carboxamide <=> 5-[(5-phospho-1-deoxyribulos-1-ylamino)methylideneamino]-1-(5-phosphoribosyl)imidazole-4-carboxamide | cytosol | 5.3.1.16 | WP_065302195.1 | -
Imidazole-glycerol-3-phosphate synthase | L-Glutamine + 5-[(5-phospho-1-deoxyribulos-1-ylamino)methylideneamino]-1-(5-phosphoribosyl)imidazole-4-carboxamide => 5-Amino-1-(5-Phospho-D-ribosyl)imidazole-4-carboxamide + D-erythro-1-(Imidazol-4-yl)glycerol 3-phosphate + L-Glutamate + H+ | cytosol | 4.1.3.- | WP_014231492.1 and WP_020332950.1 | -
Imidazoleglycerol-phosphate dehydratase | D-erythro-1-(Imidazol-4-yl)glycerol 3-phosphate => H2O + 3-(Imidazol-4-yl)-2-oxopropyl phosphate | cytosol | 4.2.1.19 | WP_014231489.1 | -
Histidinol-phosphate transaminase | L-Glutamate + 3-(Imidazol-4-yl)-2-oxopropyl phosphate => 2-Oxoglutarate + L-Histidinol phosphate | cytosol | 2.6.1.9 | WP_065302194.1 | -
Histidinol-phosphatase | H2O + L-Histidinol phosphate => L-Histidinol + Phosphate | cytosol | 3.1.3.15 | WP_014231489.1 | -
Histidinol dehydrogenase | H2O + L-Histidinol + 2 Nicotinamide adenine dinucleotide => 3 H+ + L-Histidine + 2 Nicotinamide adenine dinucleotide - reduced | cytosol | 1.1.1.23 | WP_014231487.1 | -
Histidase r | L-Histidine => Ammonium + Urocanate | cytosol | 4.3.1.3 | WP_020334089.1 | -
Urocanase | H2O + Urocanate => 4-Imidazolone-5-propanoate | cytosol | 4.2.1.49 | WP_065303309.1 | -
Imidazolonepropionase | H2O + 4-Imidazolone-5-propanoate => H+ + N-Formimidoyl-L-glutamate | cytosol | 3.5.2.7 | WP_065302244.1 | -
Formimidoylglutamase | H+ + H2O + N-Formimidoyl-L-glutamate => L-Glutamate + Formamide | cytosol | 3.5.3.8 | WP_065302243.1 | -

Genes: WP_014231486.1, WP_065302243.1, WP_020334089.1, WP_014231487.1, WP_014231489.1, WP_065302194.1, WP_014231492.1, WP_020332950.1, WP_065302244.1, WP_014231493.1, WP_065302195.1, WP_014231062.1, WP_065303309.1